A KEGG organism pathway
Organism: Variovorax sp. 38R (Prokaryotes > Bacteria > Betaproteobacteria > Variovorax)
Derived from the reference map by orthology, which does not show that the pathway is active here.
Only part of this genome's gene assignments is listed here.

Reactions:
Sulfate => Adenylyl sulfate. ATP + Sulfate <=> Diphosphate + Adenylyl sulfate (R00529, EC 2.7.7.4). Catalysed by sulfate adenylyltransferase subunit 2: cysD (IG196_15965).
Thiosulfate => Sulfate. Thiosulfate + 5 H2O + 8 Ferricytochrome c <=> 2 Sulfate + 8 Ferrocytochrome c + 10 H+ (R10151). Catalysed by L-cysteine S-thiosulfotransferase: soxA (IG196_28715); L-cysteine S-thiosulfotransferase: soxX (IG196_28710); S-sulfosulfanyl-L-cysteine sulfohydrolase: soxB (IG196_28705); sulfane dehydrogenase subunit SoxC: soxC (IG196_28735); sulfur-oxidizing protein SoxY: soxY (IG196_28725); sulfur-oxidizing protein SoxZ: soxZ (IG196_28720).
Hydrogen sulfide => L-Cysteine. O-Acetyl-L-serine + Hydrogen sulfide <=> L-Cysteine + Acetate (R00897, EC 2.5.1.47). Catalysed by cysteine synthase: cysK (IG196_02715).

This pathway is Sulfur cycle - Variovorax sp. 38R.
KEGG pathway vav01320
Class: Pathway map

Modules complete in this genome:
Cysteine biosynthesis, serine => cysteine (M00021)
Sulfur oxidation, SOX system, thiosulfate => sulfate (M00595)
